Organism: Escherichia coli
Category: Metabolic

Description:
Phospholipids are membrane components in E. coli. The major phospholipids of E. coli are phosphatidylethanolamine, phosphatidylglycerol and cardiolipin. All phospholipids contain sn-glycerol-3-phosphate esterified with fatty acids at the sn-1 and sn-2 positions. The reaction starts from a glycerone phosphate (dihydroxyacetone phosphate) produced in glycolysis. The glycerone phosphate is transformed to a sn-glycerol 3-phosphate (glycerol 3 phosphate) by NADPH driven glycerol-3-phosphate dehydrogenase. Sn-glycerol 3-phosphate is transformed to a 1-acyl-sn-glycerol 3-phosphate(1-oleyl-2-lyso-phosphatidate , 1-palmitoylglycerol 3-phosphate , 1-stearoyl-sn-glycerol 3-phosphate). This can be achieve by a sn-glycerol-3-phosphate 1-0-acyltransferase that interacts either with a long-chain acyl-CoA or with an acyl-[acp]. The 1-acyl-sn-glycerol 3-phosphate is transformed into a 1,2-diacyl-sn-glycerol 3-phosphate through a 1-acylglycerol-3-phosphate O-acyltransferase. This compound is then converted into a CPD-diacylglycerol through a CTP (phosphatidate cytididyltransferase. CPD-diacylglycerol can be transformed either to a L-1-phosphatidylserine or a L-1-phosphatidylglycerol-phosphate through a phosphatidylserine synthase or a phosphatidylglycerophosphate synthase respectively. The L-1-phosphatidylserine transforms into L-1-phosphatidylethanolamine through a phosphatidylserine decarboxylase, o the other hand L-1-phosphatidylglycerol-phosphate gets transformed into a L-1-phosphatidyl-glycerol through a phosphatidylglycerophosphatase. These 2 products combines produce a cardiolipin and a ethanolamine. The L-1 phosphatidyl-glycerol can also interact with cardiolipin synthase resulting in a glycerol and a cardiolipin.

References:
PMID 26443744

Pathway: Phospholipid Biosynthesis CL(12:0/14:1(11Z)/16:1(9Z)/26:0) (PW757958)